AGORA2 Actinomyces turicensis ACS 279 V Col4: Pyrimidine catabolism
Organism: Actinomyces turicensis ACS 279 V Col4
3 reactions and 2 genes.

- Cytidine + H2O + H+ => Ammonium + Uridine in the cytosol. Cytidine Deaminase (EC 3.5.4.5), encoded by g.28017.CDS.1141.
- Deoxycytidine + H2O + H+ => Deoxyuridine + Ammonium in the cytosol. Deoxycytidine Deaminase (EC 3.5.4.5), encoded by g.28017.CDS.1141.
- dUTP + H2O => dUMP + H+ + Diphosphate in the cytosol. DUTP Diphosphatase (EC 3.6.1.-, 3.6.1.23, 3.6.1.9), encoded by g.28017.CDS.87.